One subsystem of Path2Models BMID000000142466, a genome-scale metabolic model of Staphylococcus aureus (strain 04-02981): 2 reactions and 2 genes.
The model assigns no subsystems; reactions are grouped by the KEGG pathway of their KEGG reaction, so a group may be only a fragment of its pathway. Arrows are two-way because the pipeline did not curate directions.

1. acetaldehyde:NAD+ oxidoreductase (CoA-acetylating), EC 1.2.1.10
   H(+) + NADH(2-) + acetyl-CoA(4-) ⇌ CoA + acetaldehyde + NAD(+)  (intracellular)
   Genes: SA2981_0149

2. R03966, EC 5.3.2.-, 5.3.2.6
   (3E)-2-oxohex-3-enedioate ⇌ (3E)-2-oxohex-3-enedioate  (intracellular)
   Genes: SA2981_1317

Subsystem: Dioxin degradation